AGORA2 Staphylococcus aureus subsp aureus M899: Arginine and proline metabolism
Organism: Staphylococcus aureus subsp aureus M899
22 reactions and 26 genes.

1. 5-deoxyadenosine nuclosidase
   5-Deoxyadenosine + Water => 5-deoxyribose + Adenine  (cytosol)

2. acetylornithine transaminase, EC 2.6.1.11
   N(2)-acetyl-L-ornithine + 2-Oxoglutarate <=> 2-acetamido-5-oxopentanoate + L-glutamate  (cytosol)
   Genes: 585159.3.326_7.peg or 585159.3.336_7.peg
   MetaNetX MNXR30610

3. ornithine transacetylase, EC 2.3.1.35
   N(2)-acetyl-L-ornithine + L-glutamate <=> N-acetyl-L-glutamate(2-) + Ornithine  (cytosol)
   Genes: 585159.3.2123_17.peg
   MetaNetX MNXR32051

4. acetylglutamate kinase, EC 2.7.2.8
   N-acetyl-L-glutamate(2-) + ATP => N-acetyl-L-gamma-glutamyl phosphate(3-) + ADP  (cytosol)
   Genes: 585159.3.325_19_1.peg
   MetaNetX MNXR382

5. ornithine transaminase, EC 2.6.1.13
   2-Oxoglutarate + Ornithine => L-Glutamate 5-semialdehyde + L-glutamate  (cytosol)
   Genes: SAWG_RS06975
   MetaNetX MNXR32050

6. Adenosylmethionine Decarboxylase, EC 4.1.1.50
   S-Adenosyl-L-methionine + proton => S-Adenosylmethioninamine + Carbon dioxide  (cytosol)
   Rhea 15984; KEGG R00178; MetaNetX MNXR95455

7. allophanate hydrolase, EC 3.5.1.54
   Allophanate + Water + 3 proton => 2 Carbon dioxide + 2 Ammonium  (cytosol)
   Genes: (SAWG_RS13615 or SAWG_RS09475) and (SAWG_RS09470 or SAWG_RS13620)
   MetaNetX MNXR81667

8. amidase, EC 3.5.1.4
   4-Guanidinobutanamide + Water => 4-Guanidinobutanoate + Ammonium  (cytosol)
   Genes: SAWG_RS15945
   MetaNetX MNXR81677

9. amidase, EC 3.5.1.4
   Water + 2-Phenylacetamide => Ammonium + phenylacetate  (cytosol)
   Genes: SAWG_RS15945
   MetaNetX MNXR81678

10. amidase, EC 3.5.1.4
   Acetamide + Water => Acetate + Ammonium  (cytosol)
   Genes: SAWG_RS15945
   MetaNetX MNXR81680

11. amidase, EC 3.5.1.4
   Acrylamide + Water => acrylate + Ammonium  (cytosol)
   Genes: SAWG_RS15945
   MetaNetX MNXR81681

12. Arginine deiminase, EC 3.5.3.6
   L-arginine + Water => L-citrulline + Ammonium  (cytosol)
   Genes: SAWG_RS05955
   MetaNetX MNXR81722

13. Carbamate kinase, EC 2.7.2.2
   ATP + Carbon dioxide + Ammonium <=> ADP + Carbamoyl phosphate + 2 proton  (cytosol)
   Genes: SAWG_RS11350 or SAWG_RS05940
   MetaNetX MNXR81878

14. L-Erythro-4-Hydroxyglutamate:2-Oxoglutarate Aminotransferase, EC 2.6.1.1
   2-Oxoglutarate + erythro-4-hydroxy-L-glutamate(1-) => 4-hydroxy-2-oxoglutarate(2-) + L-glutamate  (cytosol)
   Genes: SAWG_RS18310 or SAWG_RS15330
   MetaNetX MNXR33771

15. methylthioadenosine nucleosidase, EC 3.2.2.16
   5-Methylthioadenosine + Water => 5-Methylthio-D-ribose + Adenine  (cytosol)
   Genes: SAWG_RS13580 and SAWG_RS13580
   MetaNetX MNXR3638

16. Nitric Oxide Synthase (Intermediate Forming), EC 1.14.13.39
   L-arginine + proton + Nicotinamide adenine dinucleotide phosphate - reduced + O2 => Water + Nicotinamide adenine dinucleotide phosphate + N-(omega)-Hydroxyarginine  (cytosol)
   Genes: SAWG_RS15225
   MetaNetX MNXR102006

17. N-(omega)-Hydroxyarginine,NADPH:oxygen oxidoreductase (nitric-oxide-forming), EC 1.14.13.165
   Nicotinamide adenine dinucleotide phosphate - reduced + 2 N-(omega)-Hydroxyarginine + 2 O2 => 2 L-citrulline + 2 Water + proton + Nicotinamide adenine dinucleotide phosphate + 2 Nitric oxide  (cytosol)
   Genes: SAWG_RS15225
   MetaNetX MNXR79457

18. L-ProlineNADP+ 5-oxidoreductase, EC 1.5.1.2
   Nicotinamide adenine dinucleotide phosphate + L-proline <=> 1-Pyrroline-5-carboxylate + 2 proton + Nicotinamide adenine dinucleotide phosphate - reduced  (cytosol)
   Genes: SAWG_RS13100
   MetaNetX MNXR7299

19. L-ProlineNAD+ 5-Oxidoreductase, EC 1.5.1.2, 1.5.99.8
   Nicotinamide adenine dinucleotide + L-proline => 1-Pyrroline-5-carboxylate + 2 proton + Nicotinamide adenine dinucleotide - reduced  (cytosol)
   Genes: SAWG_RS13100
   Rhea 14108; KEGG R01248; MetaNetX MNXR102303

20. Proline Dehydrogenase, EC 1.5.-.-, 1.5.99.8
   Flavin adenine dinucleotide oxidized + L-proline => 1-Pyrroline-5-carboxylate + Flavin adenine dinucleotide reduced + proton  (cytosol)
   Genes: SAWG_RS14330
   KEGG R10507; MetaNetX MNXR103187

21. Proline dehydrogenase (trans-4-Hydroxy-L-proline), EC 1.5.99.8
   trans-4-hydroxy-L-proline + Flavin adenine dinucleotide oxidized <=> L-1-Pyrroline-3-hydroxy-5-carboxylate + Flavin adenine dinucleotide reduced + proton  (cytosol)
   Genes: SAWG_RS14330
   MetaNetX MNXR85051

22. urease, EC 3.5.1.5
   Water + 2 proton + Urea => Carbon dioxide + 2 Ammonium  (cytosol)
   Genes: (SAWG_RS17220 and SAWG_RS17215 and SAWG_RS17210) or (SAWG_RS17225 and SAWG_RS17230 and SAWG_RS17235 and SAWG_RS17240)
   MetaNetX MNXR84402